output_orthofinder_from_ec042 (PaulineGHG/aucomana): NAD biosynthesis from 2-amino-3-carboxymuconate semialdehyde
Organism: an organism or community that the file does not name
3 reactions and 3 genes.

1. nicotinate-nucleotide pyrophosphorylase [carboxylating] (QUINOPRIBOTRANS-RXN)
   5-phospho-α-D-ribose 1-diphosphate + quinolinate + 2 H+ => CO2 + β-nicotinate D-ribonucleotide + diphosphate  (cytosol)
   Genes: UTI89_C0117

2. nicotinate-nucleotide adenylyltransferase (NICONUCADENYLYLTRAN-RXN)
   β-nicotinate D-ribonucleotide + ATP + H+ => nicotinate adenine dinucleotide + diphosphate  (cytosol)
   Genes: UTI89_C0642

3. NH3-dependent NAD(+) synthetase (NAD-SYNTH-GLN-RXN)
   ATP + L-glutamine + nicotinate adenine dinucleotide + H2O => H+ + L-glutamate + AMP + diphosphate + NAD+  (cytosol)
   Genes: UTI89_C1934